One subsystem of C_difficile_630 (cumbof/muODE), a genome-scale metabolic model of an organism or community that the file does not name: 22 reactions and 8 genes.

- Pyruvate + CoA => Formate + Acetyl-CoA in the cytosol. Acetyl-CoA:formate C-acetyltransferase (EC 2.3.1.54), encoded by NC_009089_1_1149 or NC_009089_1_163 or NC_009089_1_3404 or NC_009089_1_775.
- NAD + CoA + Acetaldehyde <=> H+ + NADH + Acetyl-CoA in the cytosol. acetaldehyde:NAD+ oxidoreductase (CoA-acetylating) (EC 1.2.1.10), encoded by NC_009089_1_3079 or NC_009089_1_347.
- NAD + Ethanol <=> H+ + NADH + Acetaldehyde in the cytosol. Ethanol:NAD+ oxidoreductase (EC 1.1.1.1), encoded by NC_009089_1_1974 or NC_009089_1_3079 or NC_009089_1_3119 or NC_009089_1_347.
- NAD + Glycerol <=> H+ + NADH + D-Glyceraldehyde in the cytosol. Glycerol:NAD+ oxidoreductase (EC 1.1.1.1), encoded by NC_009089_1_1974 or NC_009089_1_3079 or NC_009089_1_3119 or NC_009089_1_347.
- NAD + CoA + Butanal <=> H+ + NADH + Butyryl-CoA in the cytosol. butanal:NAD+ oxidoreductase (CoA-acylating) (EC 1.2.1.57), encoded by NC_009089_1_3079 or NC_009089_1_347.
- NAD + Retinol <=> H+ + NADH + Retinal in the cytosol. Retinol:NAD+ oxidoreductase (EC 1.1.1.1), encoded by NC_009089_1_1974 or NC_009089_1_3079 or NC_009089_1_3119 or NC_009089_1_347.
- NADH + Mevaldate => NAD + Mevalonic acid in the cytosol. (R)-Mevalonate:NAD+ oxidoreductase (EC 1.1.1.1), encoded by NC_009089_1_1974 or NC_009089_1_3079 or NC_009089_1_3119 or NC_009089_1_347.
- H+ + NADH + Propanal <=> NAD + Optal in the cytosol. Propane-1,3-diol:NAD+ 1-oxidoreductase (EC 1.1.1.1), encoded by NC_009089_1_1974 or NC_009089_1_3079 or NC_009089_1_3119 or NC_009089_1_347.
- NAD + 2-phenylethanol <=> H+ + NADH + alpha-Tolualdehyde in the cytosol. Phenylethylalcohol:NAD+ oxidoreductase (EC 1.1.1.1), encoded by NC_009089_1_1974 or NC_009089_1_3079 or NC_009089_1_3119 or NC_009089_1_347.
- NAD + Tyrosol <=> H+ + NADH + 4-Hydroxyphenylacetaldehyde in the cytosol. 4-Hydroxyphenylethanol:NAD+ oxidoreductase (EC 1.1.1.1), encoded by NC_009089_1_1974 or NC_009089_1_3079 or NC_009089_1_3119 or NC_009089_1_347.
- NAD + 5beta-Cholestane-3alpha,7alpha,26-triol <=> H+ + NADH + 3alpha,7alpha-Dihydroxy-5beta-cholestan-26-al in the cytosol. rxn03282 (EC 1.1.1.1), encoded by NC_009089_1_1974 or NC_009089_1_3079 or NC_009089_1_3119 or NC_009089_1_347.
- NAD + 3,4-Dihydroxyphenylethyleneglycol <=> H+ + NADH + 3,4-Dihydroxymandelaldehyde in the cytosol. 3,4-Dihydroxyphenylethyleneglycol:NAD+ oxidoreductase (EC 1.1.1.1), encoded by NC_009089_1_1974 or NC_009089_1_3079 or NC_009089_1_3119 or NC_009089_1_347.
- NAD + Isoamyl alcohol <=> H+ + NADH + 3-Methylbutanal in the cytosol. 3-Methylbutanol:NAD(P) oxidoreductase (EC 1.1.1.1), encoded by NC_009089_1_1974 or NC_009089_1_3079 or NC_009089_1_3119 or NC_009089_1_347.
- NAD + 1-Naphthalenemethanol <=> H+ + NADH + 1-Naphthaldehyde in the cytosol. 1-hydroxymethylnaphthalene:NAD+ oxidoreductase (EC 1.1.1.1), encoded by NC_009089_1_1974 or NC_009089_1_3079 or NC_009089_1_3119 or NC_009089_1_347.
- NAD + (2-Naphthyl)methanol <=> H+ + NADH + 2-Naphthaldehyde in the cytosol. (2-naphthyl)methanol:NAD+ oxidoreductase (EC 1.1.1.1), encoded by NC_009089_1_1974 or NC_009089_1_3079 or NC_009089_1_3119 or NC_009089_1_347.
- CoA + 2-Oxobutyrate => Formate + Propionyl-CoA in the cytosol. propanoyl-CoA:formate C-propanoyltransferase (EC 2.3.1.-, 2.3.1.54), encoded by NC_009089_1_1149 or NC_009089_1_775.
- H+ + NADH + Chloral hydrate => H2O + NAD + Trichloroethanol in the cytosol. Trichloroethanol:NAD+ oxidoreductase (EC 1.1.1.1), encoded by NC_009089_1_1974 or NC_009089_1_3079 or NC_009089_1_3119 or NC_009089_1_347.
- H+ + NADH + Aldophosphamide <=> NAD + Alcophosphamide in the cytosol. alcophosphamide:NAD+ oxidoreductase (EC 1.1.1.1), encoded by NC_009089_1_1974 or NC_009089_1_3079 or NC_009089_1_3119 or NC_009089_1_347.
- NAD + 2-Phenyl-1,3-propanediol monocarbamate <=> H+ + NADH + 3-Carbamoyl-2-phenylpropionaldehyde in the cytosol. 2-phenyl-1,3-propanediol monocarbamate:NAD+ oxidoreductase (EC 1.1.1.1), encoded by NC_009089_1_1974 or NC_009089_1_3079 or NC_009089_1_3119 or NC_009089_1_347.
- NAD + 4-Hydroxy-5-phenyltetrahydro-1,3-oxazin-2-one <=> H+ + NADH + 5-Phenyl-1,3-oxazinane-2,4-dione in the cytosol. 4-hydroxy-5-phenyltetrahydro-1,3-oxazin-2-one:NAD+ oxidoreductase (EC 1.1.1.1), encoded by NC_009089_1_1974 or NC_009089_1_3079 or NC_009089_1_3119 or NC_009089_1_347.
- NAD + trans-3-Chloro-2-propene-1-ol <=> H+ + NADH + 3-Chloroallyl aldehyde in the cytosol. trans-3-Chloro-2-propene-1-ol:NAD+ oxidoreductase (EC 1.1.1.1), encoded by NC_009089_1_1974 or NC_009089_1_3079 or NC_009089_1_3119 or NC_009089_1_347.
- NAD + cis-3-Chloro-2-propene-1-ol <=> H+ + NADH + cis-3-Chloroallyl aldehyde in the cytosol. cis-3-Chloro-2-propene-1-ol:NAD+ oxidoreductase (EC 1.1.1.1), encoded by NC_009089_1_1974 or NC_009089_1_3079 or NC_009089_1_3119 or NC_009089_1_347.

Subsystem: pyruvate fermentation to ethanol I